Steroid biosynthesis in Homo sapiens
Subsystem of CCRF_CEM_Zielinski_2017_core (PhysiCelldFBA/dfba_sbml_models), a genome-scale metabolic model of Homo sapiens. It holds 6 reactions and 7 genes.
The model file names no subsystems; reactions are grouped by the subsystem or pathway that their identifiers have in BiGG, VMH, KEGG or MetaCyc, so a group may be only a fragment of its pathway.

1. Hydroxymethylglutaryl CoA reductase (ir) (HMGCOARx), EC 1.1.1.34
   2 H+ + Hydroxymethylglutaryl-CoA + 2 Nicotinamide adenine dinucleotide phosphate - reduced -> Coenzyme A + (R)-Mevalonate + 2 Nicotinamide adenine dinucleotide phosphate  (peroxisome)
   Genes: HMGCR

2. mevalonate kinase (atp) (MEVK1x), EC 2.7.1.36
   ATP + (R)-Mevalonate -> (R)-5-Phosphomevalonate + ADP + H+  (peroxisome)
   Genes: MVK

3. phosphomevalonate kinase (PMEVKx), EC 2.7.4.2
   (R)-5-Phosphomevalonate + ATP -> (R)-5-Diphosphomevalonate + ADP  (peroxisome)
   Genes: PMVK

4. diphosphomevalonate decarboxylase (DPMVDx), EC 4.1.1.33
   (R)-5-Diphosphomevalonate + ATP -> ADP + CO2 + Isopentenyl diphosphate + Phosphate  (peroxisome)
   Genes: MVD

5. isopentenyl-diphosphate D-isomerase (IPDDIx), EC 5.3.3.2
   Isopentenyl diphosphate <-> Dimethylallyl diphosphate  (peroxisome)
   Genes: IDI1 or IDI2

6. lanosterol synthase (LNSTLSr), EC 5.4.99.7
   (S)-Squalene-2,3-epoxide -> Lanosterol  (endoplasmic reticulum)
   Genes: LSS